L-asparagine biosynthesis III (tRNA-dependent) in an organism or community that the file does not name
Subsystem of bin_066 (David-Lee86/min-com-choc), a genome-scale metabolic model of an organism or community that the file does not name. It holds 4 reactions.

- L-glutamine + H2O -> L-glutamate + ammonia + H+ in the cytosol. L-Glutamine amidohydrolase, no gene assigned.
- tRNAAsn + L-aspartate + ATP -> an L-aspartyl-[tRNAAsn] + diphosphate + AMP in the cytosol. Aspartate--tRNA ligase, no gene assigned.
- ATP + an L-aspartyl-[tRNAAsn] -> ADP + a 4-phosphooxy-L-aspartyl-[tRNAAsn] in the cytosol. RXN-20080, no gene assigned.
- a 4-phosphooxy-L-aspartyl-[tRNAAsn] + ammonia -> an L-asparaginyl-[tRNAAsn] + phosphate in the cytosol. RXN-20081, no gene assigned.